Sphingolipid metabolism in Enterococcus faecalis ERV65
Subsystem of AGORA2 Enterococcus faecalis ERV65, a genome-scale metabolic model of Enterococcus faecalis ERV65, version 2.01. It holds 6 reactions and 10 genes.

1. N-Acetyl-D-galactosaminyl-(N-acetylneuraminyl)-D-galactosyl-D-glucosylceramide Hydrolase (AGAGGCERH)
   N-Acetyl-D-galactosaminyl-1,4-beta-N-acetylneuraminyl-2,3-alpha-D- galactosyl-1,4-beta-D-glucosylceramide + H2O <=> N-acetylneuraminate + GA2  (cytosol)
   Genes: HMPREF1337_RS16245 or WP_010715114.1 or HMPREF1337_RS10720 or HMPREF1337_RS17225 or HMPREF1337_RS16220

2. (N-Acetylneuraminyl)-D-galactosyl-D-glucosylceramide hydrolase (DGALGCH)
   beta-D-Galactosyl-1,4-beta-D-glucosylceramide + N-acetylneuraminate <=> alpha-N-acetylneuraminosyl-(2->3)-beta-D-galactosyl-(1->4)-beta-D-glucosylceramide(1-) + H2O  (cytosol)
   Genes: HMPREF1337_RS16220 or HMPREF1337_RS17225 or HMPREF1337_RS10720 or HMPREF1337_RS16245 or WP_010715114.1

3. beta-D-Galactosyl-1,4-beta-D-glucosylceramide galactohydrolase (BGBGCGH)
   beta-D-Galactosyl-1,4-beta-D-glucosylceramide + H2O <=> D-Galactose + D-glucosyl-N-acylsphingosine  (cytosol)
   Genes: HMPREF1337_RS11655 or WP_033591986.1

4. beta-D-Galactosyl-1,4-beta-D-glucosylceramide galactohydrolase (BGSLGCGH)
   beta-D-Galactosyl-1,4-beta-D-glucosylceramide + H2O <=> beta D-Galactose + D-glucosyl-N-acylsphingosine  (cytosol)
   Genes: HMPREF1337_RS11655 or WP_033591986.1

5. Sphingomyelin Phosphodiesterase (HMR_0795), EC 3.1.4.12
   H2O + sphingomyelin betaine => choline phosphate(1-) + N-acylsphingosine + H+  (cytosol)
   Genes: HMPREF1337_RS05805 or WP_002415846.1 or HMPREF1337_RS08770

6. Sialidase, Cytosol (Neu2) (NEU21)
   N-acetylneuraminosyl-D-galactosyl-N-acetyl-D-galactosaminyl-(N-acetylneuraminosyl)-D-galactosyl-D-glucosylceramide dianion + H2O => N-acetylneuraminate + ganglioside GM1  (cytosol)
   Genes: WP_010715114.1 or HMPREF1337_RS16245 or HMPREF1337_RS10720 or HMPREF1337_RS17225 or HMPREF1337_RS16220

Genes: HMPREF1337_RS16245, WP_010715114.1, HMPREF1337_RS10720, HMPREF1337_RS17225, HMPREF1337_RS16220, HMPREF1337_RS11655, WP_033591986.1, HMPREF1337_RS05805, WP_002415846.1, HMPREF1337_RS08770